Homologous recombination - Cedecea neteri ND14a
KEGG pathway cen03440
Organism: Cedecea neteri ND14a (Prokaryotes > Bacteria > Enterobacteria > Cedecea)
Projected from a reference pathway through KEGG orthologs, so not all of it need apply to this organism.
Class: Genetic Information Processing > Replication and repair

## Genes
* LH86_01605: ssDNA exonuclease RecJ [K07462; EC 3.1.-.-]
* LH86_06700: single-stranded DNA-binding protein [K03111]
* recF (LH86_04630): recombination protein F [K03629]
* recO (LH86_00185): DNA repair protein RecO [K03584]
* recR (LH86_21265): recombination protein RecR [K06187]
* recA (LH86_00835): recombinase A [K03553]
* LH86_05330: DNA polymerase I [K02335; EC 2.7.7.7]
* ruvA (LH86_18075): ATP-dependent DNA helicase RuvA [K03550]
* LH86_18070: ATP-dependent DNA helicase RuvB [K03551; EC 5.6.2.4]
* ruvC (LH86_18080): Holliday junction resolvase [K01159; EC 3.1.21.10]
* LH86_05410: ATP-dependent DNA helicase RecG [K03655; EC 5.6.2.4]
* recB (LH86_01300): exonuclease V subunit beta [K03582; EC 3.1.11.5]
* recC (LH86_01310): exonuclease V subunit gamma [K03583; EC 3.1.11.5]
* recD (LH86_01295): exonuclease V subunit alpha [K03581; EC 3.1.11.5]
* dnaE (LH86_09400): DNA polymerase III subunit alpha [K02337; EC 2.7.7.7]
* LH86_04635: DNA polymerase III subunit beta [K02338; EC 2.7.7.7]
* LH86_21285: DNA polymerase III subunits gamma and tau [K02343; EC 2.7.7.7]
* holA (LH86_10845): DNA polymerase III subunit delta [K02340; EC 2.7.7.7]
* LH86_13050: DNA polymerase III subunit delta' [K02341; EC 2.7.7.7]
* LH86_09560: DNA polymerase III subunit epsilon [K02342; EC 2.7.7.7]
* LH86_17975: DNA polymerase III subunit theta [K02345; EC 2.7.7.7]
* LH86_02510: DNA polymerase III subunit chi [K02339; EC 2.7.7.7]
* LH86_08515: DNA polymerase III subunit psi [K02344; EC 2.7.7.7]
* LH86_05725: primosome assembly protein PriA [K04066; EC 5.6.2.4]
* LH86_07620: primosomal replication protein N [K02686]
* LH86_21300: prephenate dehydrogenase [K04067]
